KBase model GCF_000024105.1: Glyoxylate and dicarboxylate metabolism
Organism: Anaerococcus prevotii DSM 20548
7 reactions and 6 genes.
The model file names no subsystems; reactions are grouped by the subsystem or pathway that their identifiers have in BiGG, VMH, KEGG or MetaCyc, so a group may be only a fragment of its pathway.

1. (3R)-3-Hydroxybutanoyl-CoA hydro-lyase, EC 4.2.1.55
   (R)-3-Hydroxybutanoyl-CoA <-> H2O + Crotonyl-CoA  (cytosol)
   Genes: APRE_RS06935

2. hydrogen-peroxide:hydrogen-peroxide oxidoreductase, EC 1.11.1.21, 1.11.1.6
   2 H2O2 <-> 2 H2O + O2  (cytosol)
   Genes: APRE_RS02875

3. 4-hydroxy-2-oxoglutarate glyoxylate-lyase (pyruvate-forming), EC 4.1.3.16, 4.1.3.42
   4-Hydroxy-2-oxoglutarate <-> Pyruvate + Glyoxalate  (cytosol)
   Genes: APRE_RS08195

4. aldehyde dehydrogenase (glyoxylate, NAD)
   H2O + NAD + Glyoxalate <-> NADH + 2 H+ + Oxalate  (cytosol)
   Genes: APRE_RS05875 and APRE_RS02660

5. 2-Phosphoglycolate phosphohydrolase, EC 3.1.3.18
   H2O + 2-Phosphoglycolate -> Phosphate + Glycolate  (cytosol)
   Genes: APRE_RS00795

6. Glycolate:oxygen 2-oxidoreductase, EC 1.1.3.15
   O2 + Glycolate -> H2O2 + Glyoxalate  (cytosol)

7. glycolaldehyde:NAD+ oxidoreductase, EC 1.2.1.21
   H2O + NAD + Glycolaldehyde -> NADH + 2 H+ + Glycolate  (cytosol)

Genes: APRE_RS06935, APRE_RS05875, APRE_RS02660, APRE_RS02875, APRE_RS08195, APRE_RS00795